One subsystem of Phenylobacterium-zucineum (paromita98/RECONSTRUCTION-OF-GENOME-SCALE-METABOLIC-MODEL), a genome-scale metabolic model of Phenylobacterium zucineum: 3 reactions and 3 genes.

reaction | equation | compartment | EC | gene rule | PMID
(S)-3-Hydroxybutanoyl-CoA:NADP+ oxidoreductase | H+ + NADPH + Acetoacetyl-CoA → NADP + (S)-3-Hydroxybutyryl-CoA | cytosol | 1.1.1.157 | NC_011144_1_3580677_3581516 | -
(S)-3-Hydroxybutanoyl-CoA:NADP+ oxidoreductase | 2 H+ + NADPH + Acetoacetyl-CoA → NADP + 3-Hydroxybutanoyl-CoA | cytosol | 1.1.1.36 | NC_011144_1_3649511_3651433 or NC_011144_1_3580677_3581516 | -
(S)-3-hydroxyacyl-CoA:NAD+ oxidoreductase | H+ + NADH + 3-Oxoadipyl-CoA → NAD + (3S)-3-Hydroxyadipyl-CoA | cytosol | 1.1.1.35 | NC_011144_1_3649523_3651433 | -

Genes: NC_011144_1_3580677_3581516, NC_011144_1_3649511_3651433, NC_011144_1_3649523_3651433

Subsystem: PYR-TO-BUT-NADPH